Tryptophan metabolism in an organism or community that the file does not name
Subsystem of BF_BR (itsamit/BovineGut), a genome-scale metabolic model of an organism or community that the file does not name. It holds 7 reactions and 3 genes.
The model file names no subsystems; reactions are grouped by the subsystem or pathway that their identifiers have in BiGG, VMH, KEGG or MetaCyc, so a group may be only a fragment of its pathway.

reaction | equation | compartment | EC | gene rule | PMID
5-Hydroxykynurenamine decarboxy-lyase | 5-Hydroxykynurenamine + CO2 <=> 5-Hydroxykynurenine + H+ | c0br | 4.1.1.28 | fig|6666666.1104739.peg.1152 | -
L-Tryptophan decarboxy-lyase | L-Tryptophan + H+ => Tryptamine + CO2 | c0br | 4.1.1.105, 4.1.1.28 | fig|6666666.1104739.peg.1152 | -
rxn03366 | 5-(2'-Formylethyl)-4,6-dihydroxypicolinate + H2O + NADP <=> 5-(2'-Carboxyethyl)-4,6-dihydroxypicolinate + NADPH + 2 H+ | c0br | 1.2.1.- | fig|6666666.1104739.peg.1038 | -
rxn03365 | H2O + NAD + 5-(2'-Formylethyl)-4,6-dihydroxypicolinate <=> NADH + 2 H+ + 5-(2'-Carboxyethyl)-4,6-dihydroxypicolinate | c0br | 1.2.1.- | fig|6666666.1104739.peg.1038 | -
5-Hydroxy-L-tryptophan decarboxy-lyase | 5-Hydroxy-L-tryptophan + H+ <=> Serotonin + CO2 | c0br | 4.1.1.28 | fig|6666666.1104739.peg.1152 | -
rxn03366 | 5-(2'-Formylethyl)-4,6-dihydroxypicolinate + H2O + NADP <=> 5-(2'-Carboxyethyl)-4,6-dihydroxypicolinate + NADPH + 2 H+ | c0bf | 1.2.1.- | fig|6666666.1032887.peg.18 | -
rxn03365 | H2O + NAD + 5-(2'-Formylethyl)-4,6-dihydroxypicolinate <=> NADH + 2 H+ + 5-(2'-Carboxyethyl)-4,6-dihydroxypicolinate | c0bf | 1.2.1.- | fig|6666666.1032887.peg.18 | -

Genes: fig|6666666.1104739.peg.1152, fig|6666666.1104739.peg.1038, fig|6666666.1032887.peg.18